Citric Acid Cycle in an organism or community that the file does not name
Subsystem of bg11-EX_photon_e:478.046-treatment_3h_34.5Context_Model (extrevaro/e-merlin), a genome-scale metabolic model of an organism or community that the file does not name. It holds 6 reactions and 7 genes.
The model file names no subsystems; reactions are grouped by the subsystem or pathway that their identifiers have in BiGG, VMH, KEGG or MetaCyc, so a group may be only a fragment of its pathway.

- H2O + Fumarate <=> L-Malate in the cytosol. Fumarase (EC 4.2.1.2), encoded by SGL_RS13465.
- Nicotinamide adenine dinucleotide + L-Malate <=> H+ + Nicotinamide adenine dinucleotide - reduced + Oxaloacetate in the cytosol. Malate dehydrogenase (EC 1.1.1.299, 1.1.1.37), encoded by SGL_RS14885.
- H2O + Acetyl-CoA + Oxaloacetate => H+ + Coenzyme A + Citrate in the cytosol. Citrate synthase (EC 2.3.3.1, 2.3.3.16, 2.3.3.3), encoded by SGL_RS13790.
- Citrate <=> Isocitrate in the cytosol. Aconitate hydratase (EC 4.2.1.3), encoded by SGL_RS17360.
- Nicotinamide adenine dinucleotide phosphate + Isocitrate => Nicotinamide adenine dinucleotide phosphate - reduced + CO2 + 2-Oxoglutarate in the cytosol. Isocitrate dehydrogenase (NADP) (EC 1.1.1.42), encoded by SGL_RS03210.
- ATP C10H12N5O13P3 + Coenzyme A + Succinate <=> ADP C10H12N5O10P2 + Phosphate + Succinyl-CoA in the cytosol. Succinyl-CoA synthetase (ADP-forming) (EC 6.2.1.5), encoded by SGL_RS03770 and SGL_RS11225.